Arginine and Proline Metabolism in an organism or community that the file does not name
Subsystem of iSbBS512_1146 (pascalaldo/bigg_models_data), a genome-scale metabolic model of an organism or community that the file does not name. It holds 40 reactions and 38 genes.

1. acetylornithine deacetylase, EC 3.5.1.14, 3.5.1.16
   H2O + N2-Acetyl-L-ornithine → Acetate + Ornithine  (cytosol)
   Genes: SbBS512_E4443

2. ornithine carbamoyltransferase, EC 2.1.3.3
   Ornithine + Carbamoyl phosphate ⇌ H+ + L-Citrulline + Phosphate  (cytosol)
   Genes: SbBS512_E4829

3. argininosuccinate synthase, EC 6.3.4.5
   ATP + L-Aspartate + L-Citrulline → AMP + H+ + N(omega)-(L-Arginino)succinate + Diphosphate  (cytosol)
   Genes: SbBS512_E3599

4. argininosuccinate lyase, EC 4.3.2.1
   N(omega)-(L-Arginino)succinate ⇌ Fumarate + L-Arginine  (cytosol)
   Genes: SbBS512_E4446

5. arginine decarboxylase, EC 4.1.1.19
   L-Arginine + H+ → Agmatine + CO2  (cytosol)
   Genes: SbBS512_E4614

6. agmatinase, EC 3.5.3.11
   H2O + Agmatine → Putrescine + Urea  (cytosol)
   Genes: SbBS512_E3370

7. Putrescine Transaminase, EC 2.6.1.29, 2.6.1.82
   2-Oxoglutarate + Putrescine → 4-Aminobutanal + L-Glutamate  (cytosol)
   Genes: patA

8. N-acetylglutamate synthase, EC 2.3.1.1
   L-Glutamate + Acetyl-CoA → N-Acetyl-L-glutamate + H+ + CoA  (cytosol)
   Genes: SbBS512_E3044

9. acetylglutamate kinase, EC 2.7.2.8
   N-Acetyl-L-glutamate + ATP → ADP + N-Acetyl-L-glutamyl 5-phosphate  (cytosol)
   Genes: SbBS512_E4445

10. N-acetyl-g-glutamyl-phosphate reductase, EC 1.2.1.38
   NADP+ + Phosphate + N-Acetyl-L-glutamate 5-semialdehyde ⇌ H+ + NADPH + N-Acetyl-L-glutamyl 5-phosphate  (cytosol)
   Genes: SbBS512_E4444

11. acetylornithine transaminase, EC 2.6.1.11
   2-Oxoglutarate + N2-Acetyl-L-ornithine ⇌ L-Glutamate + N-Acetyl-L-glutamate 5-semialdehyde  (cytosol)
   Genes: SbBS512_E1995 or SbBS512_E3735

12. N-acetylornithine deacetylase
   H2O + N-Acetyl-L-glutamate 5-semialdehyde → Acetate + L-Glutamate 5-semialdehyde  (cytosol)
   Genes: SbBS512_E4443

13. L-glutamate 5-semialdehyde dehydratase (spontaneous)
   L-Glutamate 5-semialdehyde → H+ + H2O + 1-Pyrroline-5-carboxylate  (cytosol)
   Genes: none (spontaneous)

14. 1-pyrroline-5-carboxylate dehydrogenase, EC 1.2.1.88, 1.5.1.12
   2 H2O + NAD+ + 1-Pyrroline-5-carboxylate → H+ + L-Glutamate + NADH  (cytosol)
   Genes: SbBS512_E2304

15. glutamate 5-kinase, EC 2.7.2.11
   ATP + L-Glutamate → ADP + L-Glutamate 5-phosphate  (cytosol)
   Genes: SbBS512_E0239

16. glutamate-5-semialdehyde dehydrogenase, EC 1.2.1.41
   H+ + L-Glutamate 5-phosphate + NADPH → L-Glutamate 5-semialdehyde + NADP+ + Phosphate  (cytosol)
   Genes: SbBS512_E0240

17. 2 keto 4 methylthiobutyrate transamination, EC 2.6.1.5, 2.6.1.57
   L-Glutamate + 2-keto-4-methylthiobutyrate → L-Methionine + 2-Oxoglutarate  (cytosol)
   Genes: SbBS512_E4541

18. 4-aminobutyrate transaminase, EC 2.6.1.19
   2-Oxoglutarate + 4-Aminobutanoate → Succinic semialdehyde + L-Glutamate  (cytosol)
   Genes: gabT or SbBS512_E1538

19. gamma-hydroxybutyrate dehydrogenase (NADH), EC 1.1.1.61
   Succinic semialdehyde + H+ + NADH ⇌ gamma-hydroxybutyrate + NAD+  (cytosol)
   Genes: yihU

20. succinate-semialdehyde dehydrogenase (NAD), EC 1.2.1.16, 1.2.1.24
   Succinic semialdehyde + NAD+ + H2O → Succinate + 2 H+ + NADH  (cytosol)
   Genes: SbBS512_E1681

21. succinate-semialdehyde dehydrogenase (NADP), EC 1.2.1.16, 1.2.1.79
   Succinic semialdehyde + H2O + NADP+ → 2 H+ + NADPH + Succinate  (cytosol)
   Genes: SbBS512_E1681

22. Succinylornithine transaminase, EC 2.6.1.81
   2-Oxoglutarate + N2-Succinyl-L-ornithine → N2-Succinyl-L-glutamate 5-semialdehyde + L-Glutamate  (cytosol)
   Genes: SbBS512_E1995

23. Succinylglutamic semialdehyde dehydrogenase, EC 1.2.1.71
   H2O + N2-Succinyl-L-glutamate 5-semialdehyde + NAD+ → 2 H+ + N2-Succinyl-L-glutamate + NADH  (cytosol)
   Genes: SbBS512_E1993

24. Succinylglutamate desuccinylase, EC 3.5.1.96
   H2O + N2-Succinyl-L-glutamate → L-Glutamate + Succinate  (cytosol)
   Genes: SbBS512_E1990

25. pyrroline-5-carboxylate reductase, EC 1.5.1.2
   2 H+ + NADPH + 1-Pyrroline-5-carboxylate → L-Proline + NADP+  (cytosol)
   Genes: SbBS512_E0303

26. Proline dehydrogenase, EC 1.5.-.-, 1.5.99.8
   L-Proline + FAD → H+ + FADH2 + 1-Pyrroline-5-carboxylate  (cytosol)
   Genes: SbBS512_E2304

27. spermidine synthase, EC 2.5.1.16
   Putrescine + S-Adenosylmethioninamine → H+ + 5-Methylthioadenosine + Spermidine  (cytosol)
   Genes: SbBS512_E0114

28. methylthioadenosine nucleosidase, EC 3.2.2.16, 3.2.2.9
   H2O + 5-Methylthioadenosine → 5-Methylthio-D-ribose + Adenine  (cytosol)
   Genes: SbBS512_E0151

29. Glutathionylspermidine synthetase, EC 6.3.1.8, 6.3.1.9
   Reduced glutathione + ATP + Spermidine → ADP + Glutathionylspermidine + H+ + Phosphate  (cytosol)
   Genes: SbBS512_E3415

30. Glutathionylspermidine amidase, EC 3.5.1.-, 3.5.1.78
   Glutathionylspermidine + H2O → Reduced glutathione + Spermidine  (cytosol)
   Genes: SbBS512_E3415

31. Spermidine acetyltransferase, EC 2.3.1.57
   Spermidine + Acetyl-CoA → N1-Acetylspermidine + CoA + H+  (cytosol)
   Genes: speG

32. Spermidine acetyltransferase (N8), EC 2.3.1.57, 2.6.1.29
   Spermidine + Acetyl-CoA → N8-Acetylspermidine + H+ + CoA  (cytosol)
   Genes: speG

33. Arginine succinyltransferase, EC 2.3.1.109
   L-Arginine + Succinyl-CoA → N2-Succinyl-L-arginine + H+ + CoA  (cytosol)
   Genes: SbBS512_E1994

34. Succinylarginine dihydrolase, EC 3.5.3.23
   N2-Succinyl-L-arginine + 2 H+ + 2 H2O → N2-Succinyl-L-ornithine + 2 Ammonium + CO2  (cytosol)
   Genes: SbBS512_E1991

35. Ornithine Decarboxylase, EC 4.1.1.17
   Ornithine + H+ → CO2 + Putrescine  (cytosol)
   Genes: speC

36. adenosylmethionine decarboxylase, EC 4.1.1.50
   H+ + S-Adenosyl-L-methionine → CO2 + S-Adenosylmethioninamine  (cytosol)
   Genes: SbBS512_E0113

37. aminopropylcadaverine synthase, EC 2.5.1, 2.5.1.16
   1,5-Diaminopentane + S-Adenosylmethioninamine → 5-Methylthioadenosine + H+ + N-3-aminopropyl-1,5-diaminopentane  (cytosol)
   Genes: SbBS512_E0114

38. aminopeptidase (pro-gly)
   L-Prolinylglycine + H2O → Glycine + L-Proline  (cytosol)
   Genes: SbBS512_E4821 or SbBS512_E0234 or SbBS512_E2898 or SbBS512_E2386

39. arginine decarboxylase, EC 4.1.1.19
   H+ + L-Arginine → CO2 + Agmatine  (periplasm)
   Genes: SbBS512_E3371

40. carbamoyl-phosphate synthase (glutamine-hydrolysing), EC 6.3.5.5
   L-Glutamine + Bicarbonate + 2 ATP + H2O → 2 ADP + 2 H+ + Carbamoyl phosphate + L-Glutamate + Phosphate  (cytosol)
   Genes: SbBS512_E0036 and SbBS512_E0037

Genes: gabT, SbBS512_E1538, SbBS512_E4445, SbBS512_E3044, SbBS512_E4443, SbBS512_E1995, SbBS512_E3735, SbBS512_E0113, SbBS512_E3370, SbBS512_E4444, SbBS512_E4821, SbBS512_E0234, SbBS512_E2898, SbBS512_E2386, SbBS512_E0114, SbBS512_E4614, SbBS512_E3371, SbBS512_E4446, SbBS512_E3599, SbBS512_E1994, SbBS512_E0036, SbBS512_E0037, SbBS512_E0240, yihU, SbBS512_E0239, SbBS512_E3415, SbBS512_E0151, SbBS512_E4829, speC, SbBS512_E2304, SbBS512_E0303, patA, SbBS512_E1991, SbBS512_E1990, SbBS512_E1993, speG, SbBS512_E1681, SbBS512_E4541